Purine metabolism in Escherichia coli (genome 562.16372)
Subsystem of BiGGr 562_16372, a genome-scale metabolic model of Escherichia coli (genome 562.16372). It holds 3 reactions and 2 genes.
The model file names no subsystems; reactions are grouped by the subsystem or pathway that their identifiers have in BiGG, VMH, KEGG or MetaCyc, so a group may be only a fragment of its pathway.

reaction | equation | compartment | EC | gene rule | PMID
GUAC: guanylate cyclase | GTP(4-) -> 3',5'-cyclic GMP(1-) + diphosphate(3-) | cytosol | 4.6.1.1, 4.6.1.2 | - | -
GDTP: guanosine-5'-triphosphate,3'-diphosphate diphosphatase | guanosine 3'-diphosphate 5'-triphosphate(7-) + water -> hydron + hydrogenphosphate + guanosine 3',5'-bis(diphosphate)(6-) | cytosol | 3.6.1.11, 3.6.1.40 | GLMKKJFH_03686 | -
GUAD_1: guanine deaminase | guanine + water + hydron -> ammonium + 7H-xanthine | cytosol | 3.5.4.3 | GLMKKJFH_02742 | -